Alternate Carbon Metabolism in an organism or community that the file does not name
Subsystem of SRR9206459.asm1 (Gibbons-Lab/2021_microbiome_course_data), a genome-scale metabolic model of an organism or community that the file does not name. It holds 92 reactions and 75 genes.
The model file names no subsystems; reactions are grouped by the subsystem or pathway that their identifiers have in BiGG, VMH, KEGG or MetaCyc, so a group may be only a fragment of its pathway.

1. S-Propane-1,2-diol facilitated transport
   (S)-Propane-1,2-diol [extracellular space] <=> (S)-Propane-1,2-diol [cytosol]

2. Lacaldehyde reductase (S-propane-1,2-diol forming), EC 1.1.1.77
   H+ + L-Lactaldehyde + NADH <=> (S)-Propane-1,2-diol + NAD+  (cytosol)
   Genes: k141_50_212

3. Propanediol dehydratase, EC 4.2.1.28
   (S)-Propane-1,2-diol => H2O + Propanal  (cytosol)

4. Aldehyde dehydrogenase (propanal, NADP)
   H2O + NADP+ + Propanal => 2 H+ + NADPH + Propionate (n-C3:0)  (cytosol)
   Genes: k141_17_113

5. Acetate-CoA ligase (ADP-forming), EC 6.2.1.13
   ATP + CoA + Propionate (n-C3:0) => ADP + Phosphate + Propanoyl-CoA  (cytosol)
   Genes: k141_2_173

6. Propanoyl-CoA: succinate CoA-transferase, EC 2.8.3.1
   Propanoyl-CoA + Succinate => Propionate (n-C3:0) + Succinyl-CoA  (cytosol)
   Genes: k141_48_61

7. Propionate kinase, EC 2.7.2.15
   ADP + Propanoyl phosphate <=> ATP + Propionate (n-C3:0)  (cytosol)
   Genes: k141_14_61

8. Methylmalonyl-CoA mutase
   Succinyl-CoA => (S)-Methylmalonyl-CoA  (cytosol)
   Genes: k141_17_112

9. Methylmalonyl-CoA decarboxylase, EC 4.1.1.41, 4.1.1.9
   H+ + (S)-Methylmalonyl-CoA => CO2 + Propanoyl-CoA  (cytosol)
   Genes: k141_29_104

10. Phosphate acetyltransferase, EC 2.3.1.222, 2.3.1.8
   Phosphate + Propanoyl-CoA => CoA + Propanoyl phosphate  (cytosol)
   Genes: k141_17_40

11. Methylmalonyl-CoA epimerase, EC 5.1.99.1
   (R)-Methylmalonyl-CoA <=> (S)-Methylmalonyl-CoA  (cytosol)
   Genes: k141_29_105

12. Methylmalonyl-CoA mutase, EC 5.4.99.2
   Succinyl-CoA => (R)-Methylmalonyl-CoA  (cytosol)
   Genes: k141_17_112 or (k141_17_111 and k141_17_112)

13. 3-oxoacid CoA-transferase (Succinyl-CoA: 3-methylbutanoate)
   3-Methylbutanoic acid + Succinyl-CoA <=> Isovaleryl-CoA + Succinate  (cytosol)
   Genes: k141_35_4 or k141_48_61

14. 1,3-propanediol dehydrogenase
   3-Hydroxypropanal + H+ + NADPH <=> 1,3-Propanediol + NADP+  (cytosol)
   Genes: k141_17_113

15. Alpha-amylase
   1,4-alpha-D-glucan => Maltohexaose  (cytosol)
   Genes: k141_50_414

16. Amylomaltase (maltohexaose), EC 2.4.1.25
   Maltose + Maltohexaose => D-Glucose + Maltoheptaose  (cytosol)
   Genes: k141_8_16

17. Maltodextrin glucosidase (maltoheptaose), EC 3.2.1.20
   H2O + Maltoheptaose => D-Glucose + Maltohexaose  (cytosol)
   Genes: k141_8_26

18. Maltodextrin glucosidase (maltohexaose), EC 3.2.1.20
   H2O + Maltohexaose => D-Glucose + Maltopentaose  (cytosol)
   Genes: k141_8_26

19. Amylomaltase (maltopentaose), EC 2.4.1.25
   Maltose + Maltopentaose => D-Glucose + Maltohexaose  (cytosol)
   Genes: k141_8_16

20. Maltodextrin glucosidase (maltopentaose), EC 3.2.1.20, 3.2.1.74
   H2O + Maltopentaose => D-Glucose + Maltotetraose  (cytosol)
   Genes: k141_8_26

21. Amylomaltase (maltotetraose), EC 2.4.1.25
   Maltose + Maltotetraose => D-Glucose + Maltopentaose  (cytosol)
   Genes: k141_8_16

22. Maltodextrin glucosidase (maltotetraose)
   H2O + Maltotetraose => D-Glucose + Maltotriose  (cytosol)
   Genes: k141_8_26

23. Amylomaltase (maltotriose), EC 2.4.1.25
   Maltose + Maltotriose => D-Glucose + Maltotetraose  (cytosol)
   Genes: k141_8_16

24. Maltodextrin glucosidase (maltotriose), EC 3.2.1.20
   H2O + Maltotriose => D-Glucose + Maltose  (cytosol)
   Genes: k141_50_138 or k141_8_26

25. Maltose trehalose isomerase, EC 5.4.99.16
   Trehalose <=> Maltose  (cytosol)
   Genes: k141_8_24

26. N-acetylmuramate 6-phosphate hydrolase, EC 4.2.1.126
   N-acetylmuramate 6-phosphate + H2O => N-Acetyl-D-glucosamine 6-phosphate + D-Lactate  (cytosol)
   Genes: k141_17_107

27. N-acetylmannosamine 6-phosphate epimerase, EC 5.1.3.9
   N-Acetyl-D-mannosamine 6-phosphate <=> N-Acetyl-D-glucosamine 6-phosphate  (cytosol)

28. Alcohol dehydrogenase (methanol), EC 1.1.1.244
   Methanol + NAD+ <=> Formaldehyde + H+ + NADH  (cytosol)
   Genes: k141_50_212 or k141_60_38

29. Alcohol dehydrogenase (glycerol), EC 1.1.1.21, 1.1.1.72
   D-Glyceraldehyde + H+ + NADH <=> Glycerol + NAD+  (cytosol)
   Genes: k141_2_87 or k141_50_212

30. Glycerol kinase, EC 2.7.1.30
   ATP + Glycerol => ADP + Glycerol 3-phosphate + H+  (cytosol)
   Genes: k141_47_76

31. Glycerol-3-phosphate dehydrogenase (NADP), EC 1.1.1.94
   Glycerol 3-phosphate + NADP+ <=> Dihydroxyacetone phosphate + H+ + NADPH  (cytosol)
   Genes: k141_2_220

32. Alkaline phosphatase, EC 3.1.3.1, 3.1.3.2
   Dihydroxyacetone phosphate + H2O => Dihydroxyacetone + Phosphate  (cytosol)
   Genes: k141_16_29 or k141_19_8 or k141_29_20

33. Dihydroxyacetone phosphotransferase, EC 2.7.1.121
   Dihydroxyacetone + Phosphoenolpyruvate => Dihydroxyacetone phosphate + Pyruvate  (cytosol)
   Genes: k141_55_62 or (k141_55_61 and k141_55_62)

34. Rhamnulose-1-phosphate aldolase, EC 4.1.2.19
   L-Rhamnulose 1-phosphate <=> Dihydroxyacetone phosphate + L-Lactaldehyde  (cytosol)
   Genes: k141_50_210 or k141_50_214

35. Tagatose-bisphosphate aldolase, EC 4.1.2.40
   D-Tagatose 1,6-biphosphate <=> Dihydroxyacetone phosphate + Glyceraldehyde 3-phosphate  (cytosol)
   Genes: k141_48_321

36. Alcohol dehydrogenase (butanol), EC 1.1.1.-
   Butanol + NAD+ <=> Butanal + H+ + NADH  (cytosol)
   Genes: k141_50_212

37. Aldehyde dehydrogenase (butanal, NAD)
   Butanal + H2O + NAD+ => Butyrate (n-C4:0) + 2 H+ + NADH  (cytosol)

38. N-acetyl-D-mannosamine kinase, EC 2.7.1.60
   N-Acetyl-D-mannosamine + ATP => N-Acetyl-D-mannosamine 6-phosphate + ADP + H+  (cytosol)
   Genes: k141_48_412

39. L-arabinose isomerase, EC 5.3.1.4, 5.3.1.5
   L-Arabinose <=> L-Ribulose  (cytosol)

40. L-ribulokinase (L-ribulose), EC 2.7.1.16
   ATP + L-Ribulose => ADP + H+ + L-Ribulose 5-phosphate  (cytosol)
   Genes: k141_47_148

41. L-ribulose-phosphate 4-epimerase, EC 5.1.3.4
   L-Ribulose 5-phosphate <=> D-Xylulose 5-phosphate  (cytosol)
   Genes: k141_17_17

42. 6-phospho-beta-glucosidase
   6-Phospho-beta-D-glucosyl-(1,4)-D-glucose + H2O => D-Glucose 6-phosphate + D-Glucose  (cytosol)

43. Phosphoglucomutase, EC 5.4.2.2, 5.4.2.5, 5.4.2.8
   D-Glucose 1-phosphate <=> D-Glucose 6-phosphate  (cytosol)
   Genes: k141_29_20 or k141_29_61 or k141_47_188 or k141_47_22

44. 3,5-cyclic-nucleotide phosphodiesterase
   Cyclic diguanosine monophosphate + H2O => 5-Phosphoguanylyl(3->5)guanosine + H+  (cytosol)
   Genes: k141_40_54 or k141_40_67 or k141_48_413 or k141_48_421

45. D(-)-tartrate dehydratase, EC 4.2.1.81
   D-tartrate => H2O + Oxaloacetate  (cytosol)
   Genes: k141_48_320

46. D-fructose 1-phosphate phosphatase
   D-Fructose 1-phosphate + H2O => D-Fructose + Phosphate  (cytosol)
   Genes: k141_29_20

47. Hexokinase (D-fructose:ATP), EC 2.7.1.1, 2.7.1.4
   ATP + D-Fructose => ADP + D-Fructose 6-phosphate + H+  (cytosol)
   Genes: k141_2_119 or k141_48_388 or k141_48_412 or k141_48_497

48. D-fructose 6-phosphate phosphatase
   D-Fructose 6-phosphate + H2O => D-Fructose + Phosphate  (cytosol)
   Genes: k141_29_20

49. Mannitol-1-phosphate 5-dehydrogenase, EC 1.1.1.17
   D-Mannitol 1-phosphate + NAD+ <=> D-Fructose 6-phosphate + H+ + NADH  (cytosol)
   Genes: k141_47_15

50. Mannose-6-phosphate isomerase, EC 5.3.1.8
   D-Mannose 6-phosphate <=> D-Fructose 6-phosphate  (cytosol)
   Genes: k141_60_8 or k141_8_12

51. Sorbitol-6-phosphate dehydrogenase, EC 1.1.1.140
   NAD+ + D-Sorbitol 6-phosphate <=> D-Fructose 6-phosphate + H+ + NADH  (cytosol)

52. Beta-fructofuranosidase, EC 3.2.1.26
   H2O + Sucrose 6-phosphate => D-Fructose + D-Glucose 6-phosphate  (cytosol)

53. Fructose-1-phosphate kinase, EC 2.7.1.56
   ATP + D-Fructose 1-phosphate => ADP + D-Fructose 1,6-bisphosphate + H+  (cytosol)
   Genes: k141_48_388

54. Glucosamine-6-phosphate deaminase, EC 3.5.99.6
   D-Glucosamine 6-phosphate + H2O => D-Fructose 6-phosphate + Ammonium  (cytosol)
   Genes: k141_60_4 or k141_60_5

55. Aldose-1-epimerase, EC 5.1.3.3
   Beta D-Galactose => D-Galactose  (periplasm)
   Genes: k141_35_22

56. A-galactosidase (melibiose), EC 3.2.1.22
   H2O + Melibiose => D-Galactose + D-Glucose  (cytosol)
   Genes: k141_50_233

57. Galactokinase, EC 2.7.1.6
   ATP + D-Galactose <=> ADP + Alpha-D-Galactose 1-phosphate + H+  (cytosol)
   Genes: k141_17_6

58. Galactitol-1-phosphate dehydrogenase, EC 1.1.1.251
   Galactitol 1-phosphate + NAD+ <=> H+ + NADH + D-Tagatose 6-phosphate  (cytosol)

59. Phosphofructokinase, EC 2.7.1.11, 2.7.1.144, 2.7.1.56
   ATP + D-Tagatose 6-phosphate => ADP + H+ + D-Tagatose 1,6-biphosphate  (cytosol)
   Genes: k141_29_144 or k141_2_118

60. Glycolate oxidase
   Glycolate + Menaquinone 8 => Glyoxylate + Menaquinol 8  (cytosol)

61. Hydroxypyruvate isomerase, EC 5.3.1.22
   Hydroxypyruvate <=> 2-Hydroxy-3-oxopropanoate  (cytosol)

62. Tartronate semialdehyde reductase, EC 1.1.1.60
   2-Hydroxy-3-oxopropanoate + H+ + NADH <=> (R)-Glycerate + NAD+  (cytosol)

63. Hydroxypyruvate reductase (NADH), EC 1.1.1.26, 1.1.1.29, 1.1.1.81
   H+ + Hydroxypyruvate + NADH => (R)-Glycerate + NAD+  (cytosol)
   Genes: k141_29_55 or k141_2_182 or k141_47_117 or k141_48_212

64. Hydroxypyruvate reductase (NADPH), EC 1.1.1.79, 1.1.1.81
   H+ + Hydroxypyruvate + NADPH => (R)-Glycerate + NADP+  (cytosol)
   Genes: k141_47_117

65. Myo-Inositol:oxygen oxidoreductase, EC 1.13.99.1
   Myo-Inositol + O2 <=> D-Glucuronate + H2O + H+  (cytosol)

66. B-galactosidase, EC 3.2.1.108, 3.2.1.23
   H2O + Lactose => D-Galactose + D-Glucose  (cytosol)
   Genes: k141_50_145 or k141_61_69

67. B-galactosidase, EC 3.2.1.108, 3.2.1.23
   H2O + Lactose => D-Galactose + D-Glucose  (periplasm)
   Genes: k141_48_360 or k141_61_70

68. Lyxose isomerase, EC 5.3.1.-
   L-Lyxose => L-Xylulose  (cytosol)
   Genes: k141_50_211

69. L-xylulokinase, EC 2.7.1.53
   ATP + L-Xylulose => ADP + H+ + L-Xylulose 5-phosphate  (cytosol)
   Genes: k141_47_148

70. L-xylulose 5-phosphate 3-epimerase, EC 5.-.-.-, 5.1.3.22
   L-Xylulose 5-phosphate => L-Ribulose 5-phosphate  (cytosol)

71. 2-Oxobutanoate formate lyase, EC 2.3.1.54
   2-Oxobutanoate + CoA => Formate + Propanoyl-CoA  (cytosol)
   Genes: k141_35_17 or k141_35_18 or k141_48_379 or (k141_35_17 and k141_35_18) or (k141_35_18 and k141_48_380) or (k141_48_379 and k141_48_380)

72. Phosphomannomutase, EC 5.4.2.8
   D-Mannose 1-phosphate <=> D-Mannose 6-phosphate  (cytosol)
   Genes: k141_47_188 or k141_47_22

73. Propane-1,2-diol:NADP+ 1-oxidoreductase, EC 1.1.1
   H+ + D-Lactaldehyde + NADPH => (R)-Propane-1,2-diol + NADP+  (cytosol)
   Genes: k141_47_114 or k141_50_96

74. Phosphopentomutase, EC 5.4.2.2, 5.4.2.7
   Alpha-D-Ribose 1-phosphate <=> Alpha-D-Ribose 5-phosphate  (cytosol)
   Genes: k141_47_188 or k141_47_22

75. Phosphopentomutase 2 (deoxyribose), EC 5.4.2.7
   2-Deoxy-D-ribose 1-phosphate <=> 2-Deoxy-D-ribose 5-phosphate  (cytosol)

76. Deoxyribose-phosphate aldolase, EC 4.1.2.4
   2-Deoxy-D-ribose 5-phosphate => Acetaldehyde + Glyceraldehyde 3-phosphate  (cytosol)
   Genes: k141_48_476

77. Aldehyde dehydrogenase (acetaldehyde, NADP), EC 1.2.1.-, 1.2.1.4, 1.2.1.5
   Acetaldehyde + H2O + NADP+ => Acetate + 2 H+ + NADPH  (cytosol)
   Genes: k141_17_113

78. L-rhamnose isomerase, EC 5.3.1.14
   L-Rhamnose <=> L-Rhamnulose  (cytosol)
   Genes: k141_50_211

79. Rhamnulokinase, EC 2.7.1.5
   ATP + L-Rhamnulose => ADP + H+ + L-Rhamnulose 1-phosphate  (cytosol)
   Genes: k141_50_210

80. Ribulose-5-Phosphate Phosphatase
   H2O + D-Ribulose 5-phosphate => Phosphate + D-Ribulose  (cytosol)
   Genes: k141_29_20

81. Sucrose hydrolyzing enzyme, EC 2.4.1.10, 2.4.1.4, 2.4.1.9, 3.2.1.10, 3.2.1.20, 3.2.1.26, 3.2.1.48
   H2O + Sucrose => D-Fructose + D-Glucose  (cytosol)
   Genes: k141_8_25 or k141_8_26

82. Trehalose-6-phosphate hydrolase, EC 3.2.1.122, 3.2.1.93
   H2O + Alpha,alpha'-Trehalose 6-phosphate => D-Glucose 6-phosphate + D-Glucose  (cytosol)
   Genes: k141_8_24 or k141_8_26

83. Trehalose-phosphatase, EC 3.1.3.12
   H2O + Alpha,alpha'-Trehalose 6-phosphate => Phosphate + Trehalose  (cytosol)
   Genes: k141_14_61

84. UDPglucose 4-epimerase, EC 5.1.3.2
   UDPglucose <=> UDPgalactose  (cytosol)
   Genes: k141_40_51 or k141_50_329 or k141_50_69

85. UDPglucose pyrophosphohydrolase, EC 3.6.1.45, 3.6.1.8, 3.6.1.9
   H2O + UDPglucose => D-Glucose 1-phosphate + 2 H+ + UMP  (periplasm)

86. Acyl-CoA dehydrogenase (pentanoyl-CoA)
   FAD + Pentanoyl-CoA <=> FADH2 + Pent-2-enoyl-CoA  (cytosol)
   Genes: k141_29_154

87. Xylose isomerase, EC 5.3.1.5
   D-Xylose <=> D-Xylulose  (cytosol)

88. Xylulokinase, EC 2.7.1.17
   ATP + D-Xylulose => ADP + H+ + D-Xylulose 5-phosphate  (cytosol)
   Genes: k141_47_148

89. Gluconokinase, EC 2.7.1.12
   ATP + D-Gluconate => 6-Phospho-D-gluconate + ADP + H+  (cytosol)
   Genes: k141_47_148

90. Phosphogluconate phosphatase
   6-Phospho-D-gluconate + H2O => D-Gluconate + Phosphate  (cytosol)
   Genes: k141_29_20

91. Phenylacetate-CoA ligase, EC 6.2.1.30
   ATP + CoA + Phenylacetic acid => AMP + Phenylacetyl-CoA + Diphosphate  (cytosol)
   Genes: k141_50_155

92. Phenylacetyl-CoA thioesterase
   H2O + Phenylacetyl-CoA => CoA + H+ + Phenylacetic acid  (cytosol)

Genes: k141_17_113, k141_50_414, k141_2_173, k141_17_107, k141_50_212, k141_60_38, k141_2_87, k141_16_29, k141_19_8, k141_29_20, k141_8_16, k141_48_412, k141_40_54, k141_40_67, k141_48_413, k141_48_421, k141_55_62, k141_55_61, k141_48_476, k141_48_320, k141_48_388, k141_2_220, k141_60_4, k141_60_5, k141_17_6, k141_35_22, k141_50_233, k141_47_76, k141_47_148, k141_2_119, k141_48_497, k141_29_55, k141_2_182, k141_47_117, k141_48_212, k141_50_145, k141_61_69, k141_48_360, k141_61_70, k141_50_211, k141_47_15, k141_60_8, k141_8_12, k141_50_138, k141_8_26, k141_29_104, k141_29_105, k141_17_112, k141_17_111, k141_8_24, k141_35_17, k141_35_18, k141_48_379, k141_48_380, k141_35_4, k141_48_61, k141_50_155, k141_29_144, k141_2_118, k141_29_61, k141_47_188, k141_47_22, k141_14_61, k141_47_114, k141_50_96, k141_17_40, k141_17_17, k141_50_210, k141_50_214, k141_8_25, k141_48_321, k141_40_51, k141_50_329, k141_50_69, k141_29_154